Methionine and cysteine metabolism in Streptococcus australis ATCC 700641
Subsystem of AGORA 1.03 Streptococcus australis ATCC 700641, a genome-scale metabolic model of Streptococcus australis ATCC 700641. It holds 20 reactions and 16 genes.

- 5 Methyltetrahydropteroyltri L glutamate + S-Adenosyl-L-homocysteine + H+ ⇌ S-Adenosyl-L-methionine + Tetrahydropteroyltri L glutamate in the cytosol. Methyltransferase, encoded by g.3629.peg.1079.
- S-Adenosyl-L-homocysteine + H2O ⇌ Adenosine + L-homocysteine in the cytosol. Adenosylhomocysteinase, encoded by g.3629.peg.991.
- L-homocysteine + L-serine → L-cystathionine + H2O in the cytosol. Cystathionine Beta-Synthase (EC 4.2.1.22), no gene assigned.
- L-cystathionine + H2O → 2-Oxobutanoate + L-cysteine + Ammonium in the cytosol. Cystathionine G-Lyase (EC 4.4.1.1), no gene assigned.
- H2O + O-Succinyl-L-homoserine ⇌ 2-Oxobutanoate + H+ + Ammonium + Succinate in the cytosol. O-succinylhomoserine lyase (elimination), reversible (EC 2.5.1.48, 4.2.99.9, 4.3.1), encoded by g.3629.peg.1201.
- L-cysteine + O-Succinyl-L-homoserine ⇌ L-cystathionine + H+ + Succinate in the cytosol. O-succinylhomoserine lyase reversible, encoded by 888833.3.peg.203.
- L-cystathionine + H2O → L-homocysteine + Ammonium + pyruvate in the cytosol. cystathionine b-lyase (EC 4.4.1.8), encoded by 888833.3.peg.908.
- 5 Methyltetrahydropteroyltri L glutamate + L-homocysteine → L-methionine + Tetrahydropteroyltri L glutamate in the cytosol. 5 methyltetrahydropteroyltriglutamate homocysteine S methyltransferase, encoded by 888833.3.peg.1935.
- ATP + H2O + L-methionine → S-Adenosyl-L-methionine + phosphate + Diphosphate in the cytosol. Methionine Adenosyltransferase (EC 2.5.1.6), encoded by g.3629.peg.1403.
- L-cysteine + H2O → Hydrogen sulfide + Ammonium + pyruvate in the cytosol. Cysteine Desulfhydrase (EC 4.4.1.1, 4.4.1.28, 4.4.1.8), encoded by g.3629.peg.1194.
- O-Acetyl-L-serine + Hydrogen sulfide → acetate + L-cysteine + H+ in the cytosol. cysteine synthase (EC 2.5.1.47, 2.5.1.65), encoded by 888833.3.peg.1223.
- O-Acetyl-L-serine + Reduced thioredoxin + thiosulfate(2-) ⇌ acetate + L-cysteine + H+ + Sulfite + Oxidized thioredoxin in the cytosol. cysteine synthase (Thiosulfate), encoded by 888833.3.peg.1223.
- O-Acetyl-L-homoserine + L-cysteine → acetate + L-cystathionine + H+ in the cytosol. O-Acetyl-L-homoserine succinate-lyase (adding cysteine) (EC 2.5.1.48), encoded by 888833.3.peg.203.
- Hydrogen sulfide + O-Succinyl-L-homoserine → H+ + L-homocysteine + Succinate in the cytosol. O-succinylhomoserine lyase (H2S), irreversible (EC 2.5.1.-, 2.5.1.48), encoded by 888833.3.peg.203.
- S-Adenosyl-L-homocysteine + H2O ⇌ Adenine + S-Ribosyl-L-homocysteine in the cytosol. S-adenosylhomocysteine nucleosidase reversible (EC 3.2.2.9), encoded by g.3629.peg.555 and g.3629.peg.555.
- S-Ribosyl-L-homocysteine → 4,5-dihydroxy-2,3-pentanedione + L-homocysteine in the cytosol. S-ribosylhomocysteine cleavage enzyme (EC 4.4.1.21), encoded by g.3629.peg.430.
- L-homoserine + Succinyl-CoA → CoA + O-Succinyl-L-homoserine in the cytosol. homoserine O-succinyltransferase (EC 2.3.1.46), encoded by 888833.3.peg.901.
- 3-Mercaptolactate + NAD+ ⇌ H+ + 3-mercaptopyruvate + NADH in the cytosol. 3-Mercaptolactate:NAD+ Oxidoreductase, encoded by g.3629.peg.1693.
- Acetyl-CoA + L-serine → O-Acetyl-L-serine + CoA in the cytosol. Serine acetyltransferase (EC 2.3.1.30), encoded by 888833.3.peg.1869.
- L-serine → Ammonium + pyruvate in the cytosol. L-Serine Ammonia-Lyase Ec:4.3.1.17, encoded by g.3629.peg.756 and g.3629.peg.974.

Genes: g.3629.peg.1079, g.3629.peg.991, g.3629.peg.555, g.3629.peg.1194, 888833.3.peg.1223, 888833.3.peg.908, 888833.3.peg.901, g.3629.peg.1693, g.3629.peg.1403, 888833.3.peg.203, 888833.3.peg.1935, g.3629.peg.430, 888833.3.peg.1869, g.3629.peg.1201, g.3629.peg.756, g.3629.peg.974